One subsystem of Gut microbiome atlas model msp_0062, a genome-scale metabolic model of Odoribacter splanchnicus (metagenomic species pangenome msp_0062): 16 reactions.
The model file names no subsystems; reactions are grouped by the subsystem or pathway that their identifiers have in BiGG, VMH, KEGG or MetaCyc, so a group may be only a fragment of its pathway.

reaction | equation | compartment | EC | gene rule | PMID
1-(5-Phospho-D-ribosyl)-ATP:pyrophosphate phosphoribosyl-transferase | ATP + PRPP => PPi + Phosphoribosyl-ATP | cytosol | 2.4.2.17 | - | -
Phosphoribosyl-ATP pyrophosphohydrolase | H2O + Phosphoribosyl-ATP => PPi + Phosphoribosyl-AMP | cytosol | 3.6.1.31 | - | -
1-(5-phospho-D-ribosyl)-AMP 1,6-hydrolase | H2O + Phosphoribosyl-AMP <=> phosphoribosylformiminoaicar-phosphate | cytosol | 3.5.4.19 | - | -
N-(5'-Phospho-D-ribosylformimino)-5-amino-1- | phosphoribosylformiminoaicar-phosphate <=> phosphoribulosylformimino-AICAR-phosphate | cytosol | 5.3.1.16 | - | -
Imidazole-glycerol-3-phosphate synthase | L-Glutamine + phosphoribulosylformimino-AICAR-phosphate => L-Glutamate + H+ + D-erythro-imidazol-glycerol-phosphate + AICAR | cytosol | 2.4.2.-, 4.1.3.-, 4.3.2.10 | - | -
5-Formiminotetrahydrofolate:L-glutamate N-formiminotransferase | L-Glutamate + 5-Formiminotetrahydrofolate <=> Tetrahydrofolate + N-Formimino-L-glutamate | cytosol | 2.1.2.5 | - | -
5-Amino-2-oxopentanoate:2-oxoglutarate aminotransferase | 2-Oxoglutarate + L-histidinol-phosphate <=> L-Glutamate + imidazole acetol-phosphate | cytosol | 2.6.1.9 | - | -
D-erythro-1-(Imidazol-4-yl)glycerol 3-phosphate hydro-lyase | D-erythro-imidazol-glycerol-phosphate => H2O + imidazole acetol-phosphate | cytosol | 4.2.1.19 | - | -
4-imidazolone-5-propanoate amidohydrolase | H2O + 4-Imidazolone-5-propanoate => N-Formimino-L-glutamate | cytosol | 3.5.2.7 | - | -
4,5-Dihydro-4-oxo-5-imidazolepropanoate hydro-lyase | 4-Imidazolone-5-propanoate => H2O + Urocanate | cytosol | 4.2.1.49 | - | -
L-Histidine ammonia-lyase | L-Histidine <=> NH3 + Urocanate | cytosol | 4.3.1.3 | - | -
L-Histidinol-phosphate phosphohydrolase | H2O + L-histidinol-phosphate => Phosphate + H+ + L-Histidinol | cytosol | 3.1.3.15 | - | -
L-Histidine:beta-alanine ligase (AMP-forming) | ATP + beta-Alanine + L-Histidine => PPi + AMP + Carnosine | cytosol | 6.3.2.11 | - | -
Nalpha-(beta-alanyl)-L-histidine hydrolase | H2O + Carnosine <=> beta-Alanine + L-Histidine | cytosol | 3.4.13.3, 3.4.13.20 | - | -
N(pai)-Methyl-L-histidine:beta-alanine ligase (AMP-forming) | ATP + beta-Alanine + 1-Methylhistidine => PPi + AMP + Anserine | cytosol | 3.4.13.20, 6.3.2.11 | - | -
L-Histidine carboxy-lyase | H+ + L-Histidine => CO2 + Histamine | cytosol | 4.1.1.22, 4.1.1.28 | - | -

Subsystem: Histidine metabolism